Cardiolipin synthase (gene CRLS1, UniProt Q9UJA2, HMDBP03379, locus 20p13-p12.3); also called CLS, Protein GCD10 homolog (part 3 of 79)

Organism: Homo sapiens

Pathways:
Cardiolipin Biosynthesis CL(16:0/22:5(4Z,7Z,10Z,13Z,16Z)/22:5(7Z,10Z,13Z,16Z,19Z)/22:5(7Z,10Z,13Z,16Z,19Z)) (SMP27393); Cardiolipin Biosynthesis CL(16:0/22:5(4Z,7Z,10Z,13Z,16Z)/22:5(7Z,10Z,13Z,16Z,19Z)/22:6(4Z,7Z,10Z,13Z,16Z,19Z)) (SMP27394); Cardiolipin Biosynthesis CL(16:0/22:5(4Z,7Z,10Z,13Z,16Z)/22:6(4Z,7Z,10Z,13Z,16Z,19Z)/16:0) (SMP27395); Cardiolipin Biosynthesis CL(16:0/22:5(4Z,7Z,10Z,13Z,16Z)/22:6(4Z,7Z,10Z,13Z,16Z,19Z)/22:5(4Z,7Z,10Z,13Z,16Z)) (SMP27396); Cardiolipin Biosynthesis CL(16:0/22:5(4Z,7Z,10Z,13Z,16Z)/22:6(4Z,7Z,10Z,13Z,16Z,19Z)/22:5(7Z,10Z,13Z,16Z,19Z)) (SMP27397); Cardiolipin Biosynthesis CL(16:0/22:5(4Z,7Z,10Z,13Z,16Z)/22:6(4Z,7Z,10Z,13Z,16Z,19Z)/22:6(4Z,7Z,10Z,13Z,16Z,19Z)) (SMP27398); Cardiolipin Biosynthesis CL(16:0/22:5(7Z,10Z,13Z,16Z,19Z)/16:0/22:5(7Z,10Z,13Z,16Z,19Z)) (SMP27399); Cardiolipin Biosynthesis CL(16:0/22:5(7Z,10Z,13Z,16Z,19Z)/16:0/22:6(4Z,7Z,10Z,13Z,16Z,19Z)) (SMP27400); Cardiolipin Biosynthesis CL(16:0/22:5(7Z,10Z,13Z,16Z,19Z)/16:1(9Z)/16:0) (SMP27401); Cardiolipin Biosynthesis CL(16:0/22:5(7Z,10Z,13Z,16Z,19Z)/16:1(9Z)/16:1(9Z)) (SMP27402); Cardiolipin Biosynthesis CL(16:0/22:5(7Z,10Z,13Z,16Z,19Z)/16:1(9Z)/22:5(4Z,7Z,10Z,13Z,16Z)) (SMP27403); Cardiolipin Biosynthesis CL(16:0/22:5(7Z,10Z,13Z,16Z,19Z)/16:1(9Z)/22:5(7Z,10Z,13Z,16Z,19Z)) (SMP27404); Cardiolipin Biosynthesis CL(16:0/22:5(7Z,10Z,13Z,16Z,19Z)/18:0/16:0) (SMP27405); Cardiolipin Biosynthesis CL(16:0/22:5(7Z,10Z,13Z,16Z,19Z)/18:0/18:0) (SMP27406); Cardiolipin Biosynthesis CL(16:0/22:5(7Z,10Z,13Z,16Z,19Z)/18:0/22:5(4Z,7Z,10Z,13Z,16Z)) (SMP27407); Cardiolipin Biosynthesis CL(16:0/22:5(7Z,10Z,13Z,16Z,19Z)/18:0/22:5(7Z,10Z,13Z,16Z,19Z)) (SMP27408); Cardiolipin Biosynthesis CL(16:0/22:5(7Z,10Z,13Z,16Z,19Z)/18:1(11Z)/16:0) (SMP27409); Cardiolipin Biosynthesis CL(16:0/22:5(7Z,10Z,13Z,16Z,19Z)/18:1(11Z)/18:1(11Z)) (SMP27410); Cardiolipin Biosynthesis CL(16:0/22:5(7Z,10Z,13Z,16Z,19Z)/18:1(11Z)/18:1(9Z)) (SMP27411); Cardiolipin Biosynthesis CL(16:0/22:5(7Z,10Z,13Z,16Z,19Z)/18:1(11Z)/22:5(4Z,7Z,10Z,13Z,16Z)) (SMP27412); Cardiolipin Biosynthesis CL(16:0/22:5(7Z,10Z,13Z,16Z,19Z)/18:1(11Z)/22:5(7Z,10Z,13Z,16Z,19Z)) (SMP27413); Cardiolipin Biosynthesis CL(16:0/22:5(7Z,10Z,13Z,16Z,19Z)/18:1(9Z)/16:0) (SMP27414); Cardiolipin Biosynthesis CL(16:0/22:5(7Z,10Z,13Z,16Z,19Z)/18:1(9Z)/18:1(11Z)) (SMP27415); Cardiolipin Biosynthesis CL(16:0/22:5(7Z,10Z,13Z,16Z,19Z)/18:1(9Z)/18:1(9Z)) (SMP27416); Cardiolipin Biosynthesis CL(16:0/22:5(7Z,10Z,13Z,16Z,19Z)/18:1(9Z)/22:5(4Z,7Z,10Z,13Z,16Z)) (SMP27417); Cardiolipin Biosynthesis CL(16:0/22:5(7Z,10Z,13Z,16Z,19Z)/18:1(9Z)/22:5(7Z,10Z,13Z,16Z,19Z)) (SMP27418); Cardiolipin Biosynthesis CL(16:0/22:5(7Z,10Z,13Z,16Z,19Z)/18:2(9Z,12Z)/16:0) (SMP27419); Cardiolipin Biosynthesis CL(16:0/22:5(7Z,10Z,13Z,16Z,19Z)/18:2(9Z,12Z)/18:2(9Z,12Z)) (SMP27420); Cardiolipin Biosynthesis CL(16:0/22:5(7Z,10Z,13Z,16Z,19Z)/18:2(9Z,12Z)/22:5(4Z,7Z,10Z,13Z,16Z)) (SMP27421); Cardiolipin Biosynthesis CL(16:0/22:5(7Z,10Z,13Z,16Z,19Z)/18:2(9Z,12Z)/22:5(7Z,10Z,13Z,16Z,19Z)) (SMP27422); Cardiolipin Biosynthesis CL(16:0/22:5(7Z,10Z,13Z,16Z,19Z)/20:4(5Z,8Z,11Z,14Z)/16:0) (SMP27423); Cardiolipin Biosynthesis CL(16:0/22:5(7Z,10Z,13Z,16Z,19Z)/20:4(5Z,8Z,11Z,14Z)/20:4(5Z,8Z,11Z,14Z)) (SMP27424); Cardiolipin Biosynthesis CL(16:0/22:5(7Z,10Z,13Z,16Z,19Z)/20:4(5Z,8Z,11Z,14Z)/22:5(4Z,7Z,10Z,13Z,16Z)) (SMP27425); Cardiolipin Biosynthesis CL(16:0/22:5(7Z,10Z,13Z,16Z,19Z)/20:4(5Z,8Z,11Z,14Z)/22:5(7Z,10Z,13Z,16Z,19Z)) (SMP27426); Cardiolipin Biosynthesis CL(16:0/22:5(7Z,10Z,13Z,16Z,19Z)/22:5(4Z,7Z,10Z,13Z,16Z)/16:0) (SMP27427); Cardiolipin Biosynthesis CL(16:0/22:5(7Z,10Z,13Z,16Z,19Z)/22:5(4Z,7Z,10Z,13Z,16Z)/16:1(9Z)) (SMP27428); Cardiolipin Biosynthesis CL(16:0/22:5(7Z,10Z,13Z,16Z,19Z)/22:5(4Z,7Z,10Z,13Z,16Z)/18:0) (SMP27429); Cardiolipin Biosynthesis CL(16:0/22:5(7Z,10Z,13Z,16Z,19Z)/22:5(4Z,7Z,10Z,13Z,16Z)/18:1(11Z)) (SMP27430); Cardiolipin Biosynthesis CL(16:0/22:5(7Z,10Z,13Z,16Z,19Z)/22:5(4Z,7Z,10Z,13Z,16Z)/18:1(9Z)) (SMP27431); Cardiolipin Biosynthesis CL(16:0/22:5(7Z,10Z,13Z,16Z,19Z)/22:5(4Z,7Z,10Z,13Z,16Z)/18:2(9Z,12Z)) (SMP27432); Cardiolipin Biosynthesis CL(16:0/22:5(7Z,10Z,13Z,16Z,19Z)/22:5(4Z,7Z,10Z,13Z,16Z)/20:4(5Z,8Z,11Z,14Z)) (SMP27433); Cardiolipin Biosynthesis CL(16:0/22:5(7Z,10Z,13Z,16Z,19Z)/22:5(4Z,7Z,10Z,13Z,16Z)/22:5(4Z,7Z,10Z,13Z,16Z)) (SMP27434); Cardiolipin Biosynthesis CL(16:0/22:5(7Z,10Z,13Z,16Z,19Z)/22:5(4Z,7Z,10Z,13Z,16Z)/22:5(7Z,10Z,13Z,16Z,19Z)) (SMP27435); Cardiolipin Biosynthesis CL(16:0/22:5(7Z,10Z,13Z,16Z,19Z)/22:5(4Z,7Z,10Z,13Z,16Z)/22:6(4Z,7Z,10Z,13Z,16Z,19Z)) (SMP27436); Cardiolipin Biosynthesis CL(16:0/22:5(7Z,10Z,13Z,16Z,19Z)/22:5(7Z,10Z,13Z,16Z,19Z)/16:0) (SMP27437); Cardiolipin Biosynthesis CL(16:0/22:5(7Z,10Z,13Z,16Z,19Z)/22:5(7Z,10Z,13Z,16Z,19Z)/16:1(9Z)) (SMP27438); Cardiolipin Biosynthesis CL(16:0/22:5(7Z,10Z,13Z,16Z,19Z)/22:5(7Z,10Z,13Z,16Z,19Z)/18:0) (SMP27439); Cardiolipin Biosynthesis CL(16:0/22:5(7Z,10Z,13Z,16Z,19Z)/22:5(7Z,10Z,13Z,16Z,19Z)/18:1(11Z)) (SMP27440); Cardiolipin Biosynthesis CL(16:0/22:5(7Z,10Z,13Z,16Z,19Z)/22:5(7Z,10Z,13Z,16Z,19Z)/18:1(9Z)) (SMP27441); Cardiolipin Biosynthesis CL(16:0/22:5(7Z,10Z,13Z,16Z,19Z)/22:5(7Z,10Z,13Z,16Z,19Z)/18:2(9Z,12Z)) (SMP27442); Cardiolipin Biosynthesis CL(16:0/22:5(7Z,10Z,13Z,16Z,19Z)/22:5(7Z,10Z,13Z,16Z,19Z)/20:4(5Z,8Z,11Z,14Z)) (SMP27443); Cardiolipin Biosynthesis CL(16:0/22:5(7Z,10Z,13Z,16Z,19Z)/22:5(7Z,10Z,13Z,16Z,19Z)/22:5(4Z,7Z,10Z,13Z,16Z)) (SMP27444); Cardiolipin Biosynthesis CL(16:0/22:5(7Z,10Z,13Z,16Z,19Z)/22:5(7Z,10Z,13Z,16Z,19Z)/22:5(7Z,10Z,13Z,16Z,19Z)) (SMP27445); Cardiolipin Biosynthesis CL(16:0/22:5(7Z,10Z,13Z,16Z,19Z)/22:5(7Z,10Z,13Z,16Z,19Z)/22:6(4Z,7Z,10Z,13Z,16Z,19Z)) (SMP27446); Cardiolipin Biosynthesis CL(16:0/22:5(7Z,10Z,13Z,16Z,19Z)/22:6(4Z,7Z,10Z,13Z,16Z,19Z)/16:0) (SMP27447); Cardiolipin Biosynthesis CL(16:0/22:5(7Z,10Z,13Z,16Z,19Z)/22:6(4Z,7Z,10Z,13Z,16Z,19Z)/22:5(4Z,7Z,10Z,13Z,16Z)) (SMP27448); Cardiolipin Biosynthesis CL(16:0/22:5(7Z,10Z,13Z,16Z,19Z)/22:6(4Z,7Z,10Z,13Z,16Z,19Z)/22:5(7Z,10Z,13Z,16Z,19Z)) (SMP27449); Cardiolipin Biosynthesis CL(16:0/22:5(7Z,10Z,13Z,16Z,19Z)/22:6(4Z,7Z,10Z,13Z,16Z,19Z)/22:6(4Z,7Z,10Z,13Z,16Z,19Z)) (SMP27450); Cardiolipin Biosynthesis CL(16:0/22:6(4Z,7Z,10Z,13Z,16Z,19Z)/16:0/22:6(4Z,7Z,10Z,13Z,16Z,19Z)) (SMP27451); Cardiolipin Biosynthesis CL(16:0/22:6(4Z,7Z,10Z,13Z,16Z,19Z)/16:1(9Z)/16:0) (SMP27452); Cardiolipin Biosynthesis CL(16:0/22:6(4Z,7Z,10Z,13Z,16Z,19Z)/16:1(9Z)/16:1(9Z)) (SMP27453); Cardiolipin Biosynthesis CL(16:0/22:6(4Z,7Z,10Z,13Z,16Z,19Z)/16:1(9Z)/22:6(4Z,7Z,10Z,13Z,16Z,19Z)) (SMP27454); Cardiolipin Biosynthesis CL(16:0/22:6(4Z,7Z,10Z,13Z,16Z,19Z)/18:0/16:0) (SMP27455); Cardiolipin Biosynthesis CL(16:0/22:6(4Z,7Z,10Z,13Z,16Z,19Z)/18:0/18:0) (SMP27456); Cardiolipin Biosynthesis CL(16:0/22:6(4Z,7Z,10Z,13Z,16Z,19Z)/18:0/22:6(4Z,7Z,10Z,13Z,16Z,19Z)) (SMP27457); Cardiolipin Biosynthesis CL(16:0/22:6(4Z,7Z,10Z,13Z,16Z,19Z)/18:1(11Z)/16:0) (SMP27458); Cardiolipin Biosynthesis CL(16:0/22:6(4Z,7Z,10Z,13Z,16Z,19Z)/18:1(11Z)/18:1(11Z)) (SMP27459); Cardiolipin Biosynthesis CL(16:0/22:6(4Z,7Z,10Z,13Z,16Z,19Z)/18:1(11Z)/18:1(9Z)) (SMP27460); Cardiolipin Biosynthesis CL(16:0/22:6(4Z,7Z,10Z,13Z,16Z,19Z)/18:1(11Z)/22:6(4Z,7Z,10Z,13Z,16Z,19Z)) (SMP27461); Cardiolipin Biosynthesis CL(16:0/22:6(4Z,7Z,10Z,13Z,16Z,19Z)/18:1(9Z)/16:0) (SMP27462); Cardiolipin Biosynthesis CL(16:0/22:6(4Z,7Z,10Z,13Z,16Z,19Z)/18:1(9Z)/18:1(11Z)) (SMP27463); Cardiolipin Biosynthesis CL(16:0/22:6(4Z,7Z,10Z,13Z,16Z,19Z)/18:1(9Z)/18:1(9Z)) (SMP27464); Cardiolipin Biosynthesis CL(16:0/22:6(4Z,7Z,10Z,13Z,16Z,19Z)/18:1(9Z)/22:6(4Z,7Z,10Z,13Z,16Z,19Z)) (SMP27465); Cardiolipin Biosynthesis CL(16:0/22:6(4Z,7Z,10Z,13Z,16Z,19Z)/18:2(9Z,12Z)/16:0) (SMP27466); Cardiolipin Biosynthesis CL(16:0/22:6(4Z,7Z,10Z,13Z,16Z,19Z)/18:2(9Z,12Z)/18:2(9Z,12Z)) (SMP27467); Cardiolipin Biosynthesis CL(16:0/22:6(4Z,7Z,10Z,13Z,16Z,19Z)/18:2(9Z,12Z)/22:6(4Z,7Z,10Z,13Z,16Z,19Z)) (SMP27468); Cardiolipin Biosynthesis CL(16:0/22:6(4Z,7Z,10Z,13Z,16Z,19Z)/20:4(5Z,8Z,11Z,14Z)/16:0) (SMP27469); Cardiolipin Biosynthesis CL(16:0/22:6(4Z,7Z,10Z,13Z,16Z,19Z)/20:4(5Z,8Z,11Z,14Z)/20:4(5Z,8Z,11Z,14Z)) (SMP27470); Cardiolipin Biosynthesis CL(16:0/22:6(4Z,7Z,10Z,13Z,16Z,19Z)/20:4(5Z,8Z,11Z,14Z)/22:6(4Z,7Z,10Z,13Z,16Z,19Z)) (SMP27471); Cardiolipin Biosynthesis CL(16:0/22:6(4Z,7Z,10Z,13Z,16Z,19Z)/22:5(4Z,7Z,10Z,13Z,16Z)/16:0) (SMP27472); Cardiolipin Biosynthesis CL(16:0/22:6(4Z,7Z,10Z,13Z,16Z,19Z)/22:5(4Z,7Z,10Z,13Z,16Z)/22:5(4Z,7Z,10Z,13Z,16Z)) (SMP27473); Cardiolipin Biosynthesis CL(16:0/22:6(4Z,7Z,10Z,13Z,16Z,19Z)/22:5(4Z,7Z,10Z,13Z,16Z)/22:5(7Z,10Z,13Z,16Z,19Z)) (SMP27474); Cardiolipin Biosynthesis CL(16:0/22:6(4Z,7Z,10Z,13Z,16Z,19Z)/22:5(4Z,7Z,10Z,13Z,16Z)/22:6(4Z,7Z,10Z,13Z,16Z,19Z)) (SMP27475); Cardiolipin Biosynthesis CL(16:0/22:6(4Z,7Z,10Z,13Z,16Z,19Z)/22:5(7Z,10Z,13Z,16Z,19Z)/16:0) (SMP27476); Cardiolipin Biosynthesis CL(16:0/22:6(4Z,7Z,10Z,13Z,16Z,19Z)/22:5(7Z,10Z,13Z,16Z,19Z)/22:5(4Z,7Z,10Z,13Z,16Z)) (SMP27477); Cardiolipin Biosynthesis CL(16:0/22:6(4Z,7Z,10Z,13Z,16Z,19Z)/22:5(7Z,10Z,13Z,16Z,19Z)/22:5(7Z,10Z,13Z,16Z,19Z)) (SMP27478); Cardiolipin Biosynthesis CL(16:0/22:6(4Z,7Z,10Z,13Z,16Z,19Z)/22:5(7Z,10Z,13Z,16Z,19Z)/22:6(4Z,7Z,10Z,13Z,16Z,19Z)) (SMP27479); Cardiolipin Biosynthesis CL(16:0/22:6(4Z,7Z,10Z,13Z,16Z,19Z)/22:6(4Z,7Z,10Z,13Z,16Z,19Z)/16:0) (SMP27480); Cardiolipin Biosynthesis CL(16:0/22:6(4Z,7Z,10Z,13Z,16Z,19Z)/22:6(4Z,7Z,10Z,13Z,16Z,19Z)/16:1(9Z)) (SMP27481); Cardiolipin Biosynthesis CL(16:0/22:6(4Z,7Z,10Z,13Z,16Z,19Z)/22:6(4Z,7Z,10Z,13Z,16Z,19Z)/18:0) (SMP27482); Cardiolipin Biosynthesis CL(16:0/22:6(4Z,7Z,10Z,13Z,16Z,19Z)/22:6(4Z,7Z,10Z,13Z,16Z,19Z)/18:1(11Z)) (SMP27483); Cardiolipin Biosynthesis CL(16:0/22:6(4Z,7Z,10Z,13Z,16Z,19Z)/22:6(4Z,7Z,10Z,13Z,16Z,19Z)/18:1(9Z)) (SMP27484); Cardiolipin Biosynthesis CL(16:0/22:6(4Z,7Z,10Z,13Z,16Z,19Z)/22:6(4Z,7Z,10Z,13Z,16Z,19Z)/18:2(9Z,12Z)) (SMP27485); Cardiolipin Biosynthesis CL(16:0/22:6(4Z,7Z,10Z,13Z,16Z,19Z)/22:6(4Z,7Z,10Z,13Z,16Z,19Z)/20:4(5Z,8Z,11Z,14Z)) (SMP27486); Cardiolipin Biosynthesis CL(16:0/22:6(4Z,7Z,10Z,13Z,16Z,19Z)/22:6(4Z,7Z,10Z,13Z,16Z,19Z)/22:5(4Z,7Z,10Z,13Z,16Z)) (SMP27487); Cardiolipin Biosynthesis CL(16:0/22:6(4Z,7Z,10Z,13Z,16Z,19Z)/22:6(4Z,7Z,10Z,13Z,16Z,19Z)/22:5(7Z,10Z,13Z,16Z,19Z)) (SMP27488); Cardiolipin Biosynthesis CL(16:0/22:6(4Z,7Z,10Z,13Z,16Z,19Z)/22:6(4Z,7Z,10Z,13Z,16Z,19Z)/22:6(4Z,7Z,10Z,13Z,16Z,19Z)) (SMP27489); Cardiolipin Biosynthesis CL(16:1(9Z)/16:0/16:1(9Z)/16:0) (SMP27490); Cardiolipin Biosynthesis CL(16:1(9Z)/16:0/16:1(9Z)/16:1(9Z)) (SMP27491); Cardiolipin Biosynthesis CL(16:1(9Z)/16:0/16:1(9Z)/18:0) (SMP27492); Cardiolipin Biosynthesis CL(16:1(9Z)/16:0/16:1(9Z)/18:1(11Z)) (SMP27493); Cardiolipin Biosynthesis CL(16:1(9Z)/16:0/16:1(9Z)/18:1(9Z)) (SMP27494); Cardiolipin Biosynthesis CL(16:1(9Z)/16:0/16:1(9Z)/18:2(9Z,12Z)) (SMP27495); Cardiolipin Biosynthesis CL(16:1(9Z)/16:0/16:1(9Z)/20:4(5Z,8Z,11Z,14Z)) (SMP27496); Cardiolipin Biosynthesis CL(16:1(9Z)/16:0/16:1(9Z)/22:5(4Z,7Z,10Z,13Z,16Z)) (SMP27497); Cardiolipin Biosynthesis CL(16:1(9Z)/16:0/16:1(9Z)/22:5(7Z,10Z,13Z,16Z,19Z)) (SMP27498); Cardiolipin Biosynthesis CL(16:1(9Z)/16:0/16:1(9Z)/22:6(4Z,7Z,10Z,13Z,16Z,19Z)) (SMP27499); Cardiolipin Biosynthesis CL(16:1(9Z)/16:0/18:1(11Z)/16:0) (SMP27500); Cardiolipin Biosynthesis CL(16:1(9Z)/16:0/18:1(11Z)/16:1(9Z)) (SMP27501); Cardiolipin Biosynthesis CL(16:1(9Z)/16:0/18:1(11Z)/18:1(11Z)) (SMP27502); Cardiolipin Biosynthesis CL(16:1(9Z)/16:0/18:1(11Z)/18:1(9Z)) (SMP27503); Cardiolipin Biosynthesis CL(16:1(9Z)/16:0/18:1(9Z)/16:0) (SMP27504); Cardiolipin Biosynthesis CL(16:1(9Z)/16:0/18:1(9Z)/16:1(9Z)) (SMP27505); Cardiolipin Biosynthesis CL(16:1(9Z)/16:0/18:1(9Z)/18:1(11Z)) (SMP27506); Cardiolipin Biosynthesis CL(16:1(9Z)/16:0/18:1(9Z)/18:1(9Z)) (SMP27507); Cardiolipin Biosynthesis CL(16:1(9Z)/16:0/18:2(9Z,12Z)/16:0) (SMP27508); Cardiolipin Biosynthesis CL(16:1(9Z)/16:0/18:2(9Z,12Z)/16:1(9Z)) (SMP27509); Cardiolipin Biosynthesis CL(16:1(9Z)/16:0/18:2(9Z,12Z)/18:2(9Z,12Z)) (SMP27510); Cardiolipin Biosynthesis CL(16:1(9Z)/16:0/20:4(5Z,8Z,11Z,14Z)/16:0) (SMP27511); Cardiolipin Biosynthesis CL(16:1(9Z)/16:0/20:4(5Z,8Z,11Z,14Z)/16:1(9Z)) (SMP27512); Cardiolipin Biosynthesis CL(16:1(9Z)/16:0/20:4(5Z,8Z,11Z,14Z)/20:4(5Z,8Z,11Z,14Z)) (SMP27513); Cardiolipin Biosynthesis CL(16:1(9Z)/16:0/22:5(4Z,7Z,10Z,13Z,16Z)/16:0) (SMP27514); Cardiolipin Biosynthesis CL(16:1(9Z)/16:0/22:5(4Z,7Z,10Z,13Z,16Z)/16:1(9Z)) (SMP27515); Cardiolipin Biosynthesis CL(16:1(9Z)/16:0/22:5(4Z,7Z,10Z,13Z,16Z)/22:5(4Z,7Z,10Z,13Z,16Z)) (SMP27516); Cardiolipin Biosynthesis CL(16:1(9Z)/16:0/22:5(4Z,7Z,10Z,13Z,16Z)/22:5(7Z,10Z,13Z,16Z,19Z)) (SMP27517); Cardiolipin Biosynthesis CL(16:1(9Z)/16:0/22:5(7Z,10Z,13Z,16Z,19Z)/16:0) (SMP27518); Cardiolipin Biosynthesis CL(16:1(9Z)/16:0/22:5(7Z,10Z,13Z,16Z,19Z)/16:1(9Z)) (SMP27519); Cardiolipin Biosynthesis CL(16:1(9Z)/16:0/22:5(7Z,10Z,13Z,16Z,19Z)/22:5(4Z,7Z,10Z,13Z,16Z)) (SMP27520); Cardiolipin Biosynthesis CL(16:1(9Z)/16:0/22:5(7Z,10Z,13Z,16Z,19Z)/22:5(7Z,10Z,13Z,16Z,19Z)) (SMP27521); Cardiolipin Biosynthesis CL(16:1(9Z)/16:0/22:6(4Z,7Z,10Z,13Z,16Z,19Z)/16:0) (SMP27522); Cardiolipin Biosynthesis CL(16:1(9Z)/16:0/22:6(4Z,7Z,10Z,13Z,16Z,19Z)/16:1(9Z)) (SMP27523); Cardiolipin Biosynthesis CL(16:1(9Z)/16:0/22:6(4Z,7Z,10Z,13Z,16Z,19Z)/22:6(4Z,7Z,10Z,13Z,16Z,19Z)) (SMP27524); Cardiolipin Biosynthesis CL(16:1(9Z)/16:1(9Z)/16:1(9Z)/16:1(9Z)) (SMP27525); Cardiolipin Biosynthesis CL(16:1(9Z)/16:1(9Z)/16:1(9Z)/18:1(11Z)) (SMP27526); Cardiolipin Biosynthesis CL(16:1(9Z)/16:1(9Z)/16:1(9Z)/18:1(9Z)) (SMP27527); Cardiolipin Biosynthesis CL(16:1(9Z)/16:1(9Z)/16:1(9Z)/18:2(9Z,12Z)) (SMP27528); Cardiolipin Biosynthesis CL(16:1(9Z)/16:1(9Z)/16:1(9Z)/20:4(5Z,8Z,11Z,14Z)) (SMP27529); Cardiolipin Biosynthesis CL(16:1(9Z)/16:1(9Z)/16:1(9Z)/22:5(4Z,7Z,10Z,13Z,16Z)) (SMP27530); Cardiolipin Biosynthesis CL(16:1(9Z)/16:1(9Z)/16:1(9Z)/22:5(7Z,10Z,13Z,16Z,19Z)) (SMP27531); Cardiolipin Biosynthesis CL(16:1(9Z)/16:1(9Z)/16:1(9Z)/22:6(4Z,7Z,10Z,13Z,16Z,19Z)) (SMP27532); Cardiolipin Biosynthesis CL(16:1(9Z)/16:1(9Z)/18:1(11Z)/16:0) (SMP27533); Cardiolipin Biosynthesis CL(16:1(9Z)/16:1(9Z)/18:1(11Z)/16:1(9Z)) (SMP27534); Cardiolipin Biosynthesis CL(16:1(9Z)/16:1(9Z)/18:1(11Z)/18:0) (SMP27535); Cardiolipin Biosynthesis CL(16:1(9Z)/16:1(9Z)/18:1(11Z)/18:1(11Z)) (SMP27536); Cardiolipin Biosynthesis CL(16:1(9Z)/16:1(9Z)/18:1(11Z)/18:1(9Z)) (SMP27537); Cardiolipin Biosynthesis CL(16:1(9Z)/16:1(9Z)/18:1(11Z)/18:2(9Z,12Z)) (SMP27538); Cardiolipin Biosynthesis CL(16:1(9Z)/16:1(9Z)/18:1(11Z)/20:4(5Z,8Z,11Z,14Z)) (SMP27539); Cardiolipin Biosynthesis CL(16:1(9Z)/16:1(9Z)/18:1(11Z)/22:5(4Z,7Z,10Z,13Z,16Z)) (SMP27540); Cardiolipin Biosynthesis CL(16:1(9Z)/16:1(9Z)/18:1(11Z)/22:5(7Z,10Z,13Z,16Z,19Z)) (SMP27541); Cardiolipin Biosynthesis CL(16:1(9Z)/16:1(9Z)/18:1(11Z)/22:6(4Z,7Z,10Z,13Z,16Z,19Z)) (SMP27542); Cardiolipin Biosynthesis CL(16:1(9Z)/16:1(9Z)/18:1(9Z)/16:0) (SMP27543); Cardiolipin Biosynthesis CL(16:1(9Z)/16:1(9Z)/18:1(9Z)/16:1(9Z)) (SMP27544); Cardiolipin Biosynthesis CL(16:1(9Z)/16:1(9Z)/18:1(9Z)/18:0) (SMP27545); Cardiolipin Biosynthesis CL(16:1(9Z)/16:1(9Z)/18:1(9Z)/18:1(11Z)) (SMP27546); Cardiolipin Biosynthesis CL(16:1(9Z)/16:1(9Z)/18:1(9Z)/18:1(9Z)) (SMP27547); Cardiolipin Biosynthesis CL(16:1(9Z)/16:1(9Z)/18:1(9Z)/18:2(9Z,12Z)) (SMP27548); Cardiolipin Biosynthesis CL(16:1(9Z)/16:1(9Z)/18:1(9Z)/20:4(5Z,8Z,11Z,14Z)) (SMP27549); Cardiolipin Biosynthesis CL(16:1(9Z)/16:1(9Z)/18:1(9Z)/22:5(4Z,7Z,10Z,13Z,16Z)) (SMP27550); Cardiolipin Biosynthesis CL(16:1(9Z)/16:1(9Z)/18:1(9Z)/22:5(7Z,10Z,13Z,16Z,19Z)) (SMP27551); Cardiolipin Biosynthesis CL(16:1(9Z)/16:1(9Z)/18:1(9Z)/22:6(4Z,7Z,10Z,13Z,16Z,19Z)) (SMP27552); Cardiolipin Biosynthesis CL(16:1(9Z)/16:1(9Z)/18:2(9Z,12Z)/16:0) (SMP27553); Cardiolipin Biosynthesis CL(16:1(9Z)/16:1(9Z)/18:2(9Z,12Z)/16:1(9Z)) (SMP27554); Cardiolipin Biosynthesis CL(16:1(9Z)/16:1(9Z)/18:2(9Z,12Z)/18:0) (SMP27555); Cardiolipin Biosynthesis CL(16:1(9Z)/16:1(9Z)/18:2(9Z,12Z)/18:1(11Z)) (SMP27556); Cardiolipin Biosynthesis CL(16:1(9Z)/16:1(9Z)/18:2(9Z,12Z)/18:1(9Z)) (SMP27557); Cardiolipin Biosynthesis CL(16:1(9Z)/16:1(9Z)/18:2(9Z,12Z)/18:2(9Z,12Z)) (SMP27558); Cardiolipin Biosynthesis CL(16:1(9Z)/16:1(9Z)/18:2(9Z,12Z)/20:4(5Z,8Z,11Z,14Z)) (SMP27559); Cardiolipin Biosynthesis CL(16:1(9Z)/16:1(9Z)/18:2(9Z,12Z)/22:5(4Z,7Z,10Z,13Z,16Z)) (SMP27560); Cardiolipin Biosynthesis CL(16:1(9Z)/16:1(9Z)/18:2(9Z,12Z)/22:5(7Z,10Z,13Z,16Z,19Z)) (SMP27561); Cardiolipin Biosynthesis CL(16:1(9Z)/16:1(9Z)/18:2(9Z,12Z)/22:6(4Z,7Z,10Z,13Z,16Z,19Z)) (SMP27562); Cardiolipin Biosynthesis CL(16:1(9Z)/16:1(9Z)/20:4(5Z,8Z,11Z,14Z)/16:0) (SMP27563); Cardiolipin Biosynthesis CL(16:1(9Z)/16:1(9Z)/20:4(5Z,8Z,11Z,14Z)/16:1(9Z)) (SMP27564); Cardiolipin Biosynthesis CL(16:1(9Z)/16:1(9Z)/20:4(5Z,8Z,11Z,14Z)/18:0) (SMP27565); Cardiolipin Biosynthesis CL(16:1(9Z)/16:1(9Z)/20:4(5Z,8Z,11Z,14Z)/18:1(11Z)) (SMP27566); Cardiolipin Biosynthesis CL(16:1(9Z)/16:1(9Z)/20:4(5Z,8Z,11Z,14Z)/18:1(9Z)) (SMP27567); Cardiolipin Biosynthesis CL(16:1(9Z)/16:1(9Z)/20:4(5Z,8Z,11Z,14Z)/18:2(9Z,12Z)) (SMP27568); Cardiolipin Biosynthesis CL(16:1(9Z)/16:1(9Z)/20:4(5Z,8Z,11Z,14Z)/20:4(5Z,8Z,11Z,14Z)) (SMP27569); Cardiolipin Biosynthesis CL(16:1(9Z)/16:1(9Z)/20:4(5Z,8Z,11Z,14Z)/22:5(4Z,7Z,10Z,13Z,16Z)) (SMP27570); Cardiolipin Biosynthesis CL(16:1(9Z)/16:1(9Z)/20:4(5Z,8Z,11Z,14Z)/22:5(7Z,10Z,13Z,16Z,19Z)) (SMP27571); Cardiolipin Biosynthesis CL(16:1(9Z)/16:1(9Z)/20:4(5Z,8Z,11Z,14Z)/22:6(4Z,7Z,10Z,13Z,16Z,19Z)) (SMP27572); Cardiolipin Biosynthesis CL(16:1(9Z)/16:1(9Z)/22:5(4Z,7Z,10Z,13Z,16Z)/16:0) (SMP27573); Cardiolipin Biosynthesis CL(16:1(9Z)/16:1(9Z)/22:5(4Z,7Z,10Z,13Z,16Z)/16:1(9Z)) (SMP27574); Cardiolipin Biosynthesis CL(16:1(9Z)/16:1(9Z)/22:5(4Z,7Z,10Z,13Z,16Z)/18:0) (SMP27575); Cardiolipin Biosynthesis CL(16:1(9Z)/16:1(9Z)/22:5(4Z,7Z,10Z,13Z,16Z)/18:1(11Z)) (SMP27576); Cardiolipin Biosynthesis CL(16:1(9Z)/16:1(9Z)/22:5(4Z,7Z,10Z,13Z,16Z)/18:1(9Z)) (SMP27577); Cardiolipin Biosynthesis CL(16:1(9Z)/16:1(9Z)/22:5(4Z,7Z,10Z,13Z,16Z)/18:2(9Z,12Z)) (SMP27578); Cardiolipin Biosynthesis CL(16:1(9Z)/16:1(9Z)/22:5(4Z,7Z,10Z,13Z,16Z)/20:4(5Z,8Z,11Z,14Z)) (SMP27579); Cardiolipin Biosynthesis CL(16:1(9Z)/16:1(9Z)/22:5(4Z,7Z,10Z,13Z,16Z)/22:5(4Z,7Z,10Z,13Z,16Z)) (SMP27580); Cardiolipin Biosynthesis CL(16:1(9Z)/16:1(9Z)/22:5(4Z,7Z,10Z,13Z,16Z)/22:5(7Z,10Z,13Z,16Z,19Z)) (SMP27581); Cardiolipin Biosynthesis CL(16:1(9Z)/16:1(9Z)/22:5(4Z,7Z,10Z,13Z,16Z)/22:6(4Z,7Z,10Z,13Z,16Z,19Z)) (SMP27582); Cardiolipin Biosynthesis CL(16:1(9Z)/16:1(9Z)/22:5(7Z,10Z,13Z,16Z,19Z)/16:0) (SMP27583); Cardiolipin Biosynthesis CL(16:1(9Z)/16:1(9Z)/22:5(7Z,10Z,13Z,16Z,19Z)/16:1(9Z)) (SMP27584); Cardiolipin Biosynthesis CL(16:1(9Z)/16:1(9Z)/22:5(7Z,10Z,13Z,16Z,19Z)/18:0) (SMP27585); Cardiolipin Biosynthesis CL(16:1(9Z)/16:1(9Z)/22:5(7Z,10Z,13Z,16Z,19Z)/18:1(11Z)) (SMP27586); Cardiolipin Biosynthesis CL(16:1(9Z)/16:1(9Z)/22:5(7Z,10Z,13Z,16Z,19Z)/18:1(9Z)) (SMP27587); Cardiolipin Biosynthesis CL(16:1(9Z)/16:1(9Z)/22:5(7Z,10Z,13Z,16Z,19Z)/18:2(9Z,12Z)) (SMP27588); Cardiolipin Biosynthesis CL(16:1(9Z)/16:1(9Z)/22:5(7Z,10Z,13Z,16Z,19Z)/20:4(5Z,8Z,11Z,14Z)) (SMP27589); Cardiolipin Biosynthesis CL(16:1(9Z)/16:1(9Z)/22:5(7Z,10Z,13Z,16Z,19Z)/22:5(4Z,7Z,10Z,13Z,16Z)) (SMP27590); Cardiolipin Biosynthesis CL(16:1(9Z)/16:1(9Z)/22:5(7Z,10Z,13Z,16Z,19Z)/22:5(7Z,10Z,13Z,16Z,19Z)) (SMP27591); Cardiolipin Biosynthesis CL(16:1(9Z)/16:1(9Z)/22:5(7Z,10Z,13Z,16Z,19Z)/22:6(4Z,7Z,10Z,13Z,16Z,19Z)) (SMP27592); Cardiolipin Biosynthesis CL(16:1(9Z)/16:1(9Z)/22:6(4Z,7Z,10Z,13Z,16Z,19Z)/16:0) (SMP27593); Cardiolipin Biosynthesis CL(16:1(9Z)/16:1(9Z)/22:6(4Z,7Z,10Z,13Z,16Z,19Z)/16:1(9Z)) (SMP27594); Cardiolipin Biosynthesis CL(16:1(9Z)/16:1(9Z)/22:6(4Z,7Z,10Z,13Z,16Z,19Z)/18:0) (SMP27595); Cardiolipin Biosynthesis CL(16:1(9Z)/16:1(9Z)/22:6(4Z,7Z,10Z,13Z,16Z,19Z)/18:1(11Z)) (SMP27596); Cardiolipin Biosynthesis CL(16:1(9Z)/16:1(9Z)/22:6(4Z,7Z,10Z,13Z,16Z,19Z)/18:1(9Z)) (SMP27597); Cardiolipin Biosynthesis CL(16:1(9Z)/16:1(9Z)/22:6(4Z,7Z,10Z,13Z,16Z,19Z)/18:2(9Z,12Z)) (SMP27598); Cardiolipin Biosynthesis CL(16:1(9Z)/16:1(9Z)/22:6(4Z,7Z,10Z,13Z,16Z,19Z)/20:4(5Z,8Z,11Z,14Z)) (SMP27599); Cardiolipin Biosynthesis CL(16:1(9Z)/16:1(9Z)/22:6(4Z,7Z,10Z,13Z,16Z,19Z)/22:5(4Z,7Z,10Z,13Z,16Z)) (SMP27600); Cardiolipin Biosynthesis CL(16:1(9Z)/16:1(9Z)/22:6(4Z,7Z,10Z,13Z,16Z,19Z)/22:5(7Z,10Z,13Z,16Z,19Z)) (SMP27601); Cardiolipin Biosynthesis CL(16:1(9Z)/16:1(9Z)/22:6(4Z,7Z,10Z,13Z,16Z,19Z)/22:6(4Z,7Z,10Z,13Z,16Z,19Z)) (SMP27602); Cardiolipin Biosynthesis CL(16:1(9Z)/18:0/16:1(9Z)/16:1(9Z)) (SMP27603); Cardiolipin Biosynthesis CL(16:1(9Z)/18:0/16:1(9Z)/18:0) (SMP27604); Cardiolipin Biosynthesis CL(16:1(9Z)/18:0/16:1(9Z)/18:1(11Z)) (SMP27605); Cardiolipin Biosynthesis CL(16:1(9Z)/18:0/16:1(9Z)/18:1(9Z)) (SMP27606); Cardiolipin Biosynthesis CL(16:1(9Z)/18:0/16:1(9Z)/18:2(9Z,12Z)) (SMP27607); Cardiolipin Biosynthesis CL(16:1(9Z)/18:0/16:1(9Z)/20:4(5Z,8Z,11Z,14Z)) (SMP27608); Cardiolipin Biosynthesis CL(16:1(9Z)/18:0/16:1(9Z)/22:5(4Z,7Z,10Z,13Z,16Z)) (SMP27609); Cardiolipin Biosynthesis CL(16:1(9Z)/18:0/16:1(9Z)/22:5(7Z,10Z,13Z,16Z,19Z)) (SMP27610); Cardiolipin Biosynthesis CL(16:1(9Z)/18:0/16:1(9Z)/22:6(4Z,7Z,10Z,13Z,16Z,19Z)) (SMP27611); Cardiolipin Biosynthesis CL(16:1(9Z)/18:0/18:1(11Z)/16:1(9Z)) (SMP27612); Cardiolipin Biosynthesis CL(16:1(9Z)/18:0/18:1(11Z)/18:0) (SMP27613); Cardiolipin Biosynthesis CL(16:1(9Z)/18:0/18:1(11Z)/18:1(11Z)) (SMP27614); Cardiolipin Biosynthesis CL(16:1(9Z)/18:0/18:1(11Z)/18:1(9Z)) (SMP27615); Cardiolipin Biosynthesis CL(16:1(9Z)/18:0/18:1(9Z)/16:1(9Z)) (SMP27616); Cardiolipin Biosynthesis CL(16:1(9Z)/18:0/18:1(9Z)/18:0) (SMP27617); Cardiolipin Biosynthesis CL(16:1(9Z)/18:0/18:1(9Z)/18:1(11Z)) (SMP27618); Cardiolipin Biosynthesis CL(16:1(9Z)/18:0/18:1(9Z)/18:1(9Z)) (SMP27619); Cardiolipin Biosynthesis CL(16:1(9Z)/18:0/18:2(9Z,12Z)/16:1(9Z)) (SMP27620); Cardiolipin Biosynthesis CL(16:1(9Z)/18:0/18:2(9Z,12Z)/18:0) (SMP27621); Cardiolipin Biosynthesis CL(16:1(9Z)/18:0/18:2(9Z,12Z)/18:2(9Z,12Z)) (SMP27622); Cardiolipin Biosynthesis CL(16:1(9Z)/18:0/20:4(5Z,8Z,11Z,14Z)/16:1(9Z)) (SMP27623); Cardiolipin Biosynthesis CL(16:1(9Z)/18:0/20:4(5Z,8Z,11Z,14Z)/18:0) (SMP27624); Cardiolipin Biosynthesis CL(16:1(9Z)/18:0/20:4(5Z,8Z,11Z,14Z)/20:4(5Z,8Z,11Z,14Z)) (SMP27625); Cardiolipin Biosynthesis CL(16:1(9Z)/18:0/22:5(4Z,7Z,10Z,13Z,16Z)/16:1(9Z)) (SMP27626); Cardiolipin Biosynthesis CL(16:1(9Z)/18:0/22:5(4Z,7Z,10Z,13Z,16Z)/18:0) (SMP27627); Cardiolipin Biosynthesis CL(16:1(9Z)/18:0/22:5(4Z,7Z,10Z,13Z,16Z)/22:5(4Z,7Z,10Z,13Z,16Z)) (SMP27628); Cardiolipin Biosynthesis CL(16:1(9Z)/18:0/22:5(4Z,7Z,10Z,13Z,16Z)/22:5(7Z,10Z,13Z,16Z,19Z)) (SMP27629); Cardiolipin Biosynthesis CL(16:1(9Z)/18:0/22:5(7Z,10Z,13Z,16Z,19Z)/16:1(9Z)) (SMP27630); Cardiolipin Biosynthesis CL(16:1(9Z)/18:0/22:5(7Z,10Z,13Z,16Z,19Z)/18:0) (SMP27631); Cardiolipin Biosynthesis CL(16:1(9Z)/18:0/22:5(7Z,10Z,13Z,16Z,19Z)/22:5(4Z,7Z,10Z,13Z,16Z)) (SMP27632)